One subsystem of B3R10 (sirno/niche_expansion_data), a genome-scale metabolic model of an organism or community that the file does not name: 10 reactions and 11 genes.
The model file names no subsystems; reactions are grouped by the subsystem or pathway that their identifiers have in BiGG, VMH, KEGG or MetaCyc, so a group may be only a fragment of its pathway.

reaction | equation | compartment | EC | gene rule | PMID
Alanine glyoxylate aminotransferase  irreversible | L-Alanine + Glyoxylate ⇌ Glycine + Pyruvate | cytosol | 2.6.1.44 | SEED_fig_6666666_304745_peg_1902 | -
Glycine hydroxymethyltransferase, reversible | L-Serine + 5,6,7,8-Tetrahydrofolate ⇌ Glycine + H2O + 5,10-Methylenetetrahydrofolate | cytosol | 2.1.2.1 | SEED_fig_6666666_304745_peg_387 | -
Glycine C-acetyltransferase | Acetyl-CoA + Glycine ⇌ L-2-Amino-3-oxobutanoate + CoA | cytosol | 2.3.1.37 | SEED_fig_6666666_304745_peg_1602 | -
D-serine dehydrogenase | NADP+ + D-Serine ⇌ 2-Aminomalonate semialdehyde + H+ + NADPH | cytosol | - | SEED_fig_6666666_304745_peg_2414 | -
L-serine dehydrogenase | NADP+ + L-Serine ⇌ 2-Aminomalonate semialdehyde + H+ + NADPH | cytosol | 1.1.1.276 | SEED_fig_6666666_304745_peg_2414 | -
Phosphoglycerate dehydrogenase | 3-Phospho-D-glycerate + NAD+ → 3-Phosphohydroxypyruvate + H+ + NADH | cytosol | 1.1.1.95 | SEED_fig_6666666_304745_peg_3252 | -
Phosphoserine transaminase | 3-Phosphohydroxypyruvate + L-Glutamate → 2-Oxoglutarate + O-Phospho-L-serine | cytosol | 2.6.1.52 | SEED_fig_6666666_304745_peg_1902 or SEED_fig_6666666_304745_peg_3073 | -
Phosphoserine phosphatase (L-serine) | H2O + O-Phospho-L-serine → Phosphate + L-Serine | cytosol | 3.1.3.3 | SEED_fig_6666666_304745_peg_1067 or SEED_fig_6666666_304745_peg_943 | -
L-serine deaminase | L-Serine → Ammonium + Pyruvate | cytosol | 4.3.1.19 | SEED_fig_6666666_304745_peg_1625 or SEED_fig_6666666_304745_peg_361 | -
L-threonine dehydrogenase | NAD+ + L-Threonine → L-2-Amino-3-oxobutanoate + H+ + NADH | cytosol | 1.1.1.103 | SEED_fig_6666666_304745_peg_1601 | -

Genes: SEED_fig_6666666_304745_peg_1902, SEED_fig_6666666_304745_peg_2414, SEED_fig_6666666_304745_peg_387, SEED_fig_6666666_304745_peg_1602, SEED_fig_6666666_304745_peg_3252, SEED_fig_6666666_304745_peg_3073, SEED_fig_6666666_304745_peg_1067, SEED_fig_6666666_304745_peg_943, SEED_fig_6666666_304745_peg_1625, SEED_fig_6666666_304745_peg_361, SEED_fig_6666666_304745_peg_1601

Subsystem: Glycine and Serine Metabolism